Pyrimidine synthesis in Cutibacterium acnes HL096PA2
Subsystem of AGORA2 Cutibacterium acnes HL096PA2, a genome-scale metabolic model of Cutibacterium acnes HL096PA2, version 2.01. It holds 10 reactions and 12 genes.

1. Carbamoyl-Phosphate Synthase (Glutamine-Hydrolysing), EC 6.3.5.5
   2 ATP + L-glutamine + H2O + Bicarbonate -> 2 ADP + Carbamoyl phosphate + L-glutamate + 2 H+ + phosphate  (cytosol)
   Genes: 765058.3.1976_4.peg or 765058.3.1977_1.peg

2. aspartate carbamoyltransferase, EC 2.1.3.2
   L-aspartate + Carbamoyl phosphate -> N-Carbamoyl-L-aspartate + H+ + phosphate  (cytosol)
   Genes: 765058.3.1974_5.peg

3. Dihydroorotase, EC 3.5.2.3
   (S)-dihydroorotate + H2O <-> N-Carbamoyl-L-aspartate + H+  (cytosol)
   Genes: 765058.3.1975_6.peg

4. CTP Synthase (Glutamine), EC 6.3.4.2
   ATP + L-glutamine + H2O + UTP -> ADP + CTP + L-glutamate + 2 H+ + phosphate  (cytosol)
   Genes: 765058.3.1154_19.peg

5. Orotidine-5-phosphate pyrophosphate phosphoribosyltransferase, EC 2.4.2.10
   Orotate + 5-Phospho-alpha-D-ribose 1-diphosphate -> Orotidine 5-phosphate + Diphosphate  (cytosol)
   Genes: 765058.3.1981_13.peg

6. Orotidine-5-Phosphate Decarboxylase, EC 4.1.1.23
   H+ + Orotidine 5-phosphate -> CO2 + UMP  (cytosol)
   Genes: 765058.3.1980_14.peg

7. Uridine Kinase (ATP:Uridine), EC 2.7.1.213, 2.7.1.48
   ATP + Uridine -> ADP + H+ + UMP  (cytosol)
   Genes: WP_002515978.1

8. uridine kinase (GTP:Uridine), EC 2.7.1.48
   GTP + Uridine -> GDP + H+ + UMP  (cytosol)
   Genes: WP_002515978.1

9. uridine kinase (ITP:Uridine), EC 2.7.1.48
   ITP(3-) + Uridine -> H+ + IDP(3-) + UMP  (cytosol)
   Genes: WP_002515978.1

10. yUMP synthetase, EC 4.2.1.70
   alpha-D-Ribose 5-phosphate + uracil <-> H2O + Pseudouridine 5-phosphate  (cytosol)
   Genes: (HMPREF9338_RS11585 and HMPREF9338_RS06505) or unknown genes and HMPREF9338_RS08555 and HMPREF9338_RS05645)